One subsystem of Gut microbiome atlas model msp_0800, a genome-scale metabolic model of Eggerthella sp. 51 9 & CAG:209 (metagenomic species pangenome msp_0800): 3 reactions.
The model file names no subsystems; reactions are grouped by the subsystem or pathway that their identifiers have in BiGG, VMH, KEGG or MetaCyc, so a group may be only a fragment of its pathway.

reaction | equation | compartment | EC | gene rule | PMID
Biotin:CoA ligase (AMP-forming) | PPi + Biotinyl-5-AMP => ATP + H+ + BIOT | cytosol | 6.2.1.11, 6.3.4.9, 6.3.4.10, 6.3.4.11, 6.3.4.15 | - | -
6-Carboxyhexanoyl-CoA:L-alanine C-carboxyhexanoyltransferase | L-Alanine + H+ + Pimeloyl-CoA => CoA + CO2 + 8-Amino-7-oxononanoate | cytosol | 2.3.1.47 | - | -
Biotinyl-5'-AMP:apo-[carboxylase] ligase (AMP-forming) | Biotinyl-5-AMP + Apo-[carboxylase] => AMP + Holo-[carboxylase] | cytosol | 6.3.4.9, 6.3.4.10, 6.3.4.11, 6.3.4.15 | - | -

Subsystem: Biotin metabolism